Bile acid recycling in Homo sapiens
Subsystem of blankName (saracardoso/Metabolic_Models), a genome-scale metabolic model of Homo sapiens. It holds 33 reactions and 16 genes.

reaction | equation | compartment | EC | gene rule | PMID
MAR01847 | H2O + sulfoglycolithocholate => glycolithocholate + H+ + sulfate | cytosol | 3.1.6.2 | STS | 1606923, 10049998 Closed in the default model.
MAR01848 | AMP + choloyl-CoA + PPi <=> ATP + cholate + CoA | endoplasmic reticulum | 6.2.1.7 | SLC27A5 or SLC27A2 | 10749848, 10884298, 438652
MAR01875 | cholate [extracellular] + GSH [cytosol] + HCO3- [cytosol] => cholate [cytosol] + GSH [extracellular] + HCO3- [extracellular] | several | - | SLC7A9 or SLCO1A2 or SLCO1B3 | 11076394, 11076396, 14579113 Closed in the default model.
MAR01880 | cholate [extracellular] + glutathionyl-leukotriene C4 [cytosol] + HCO3- [cytosol] <=> cholate [cytosol] + glutathionyl-leukotriene C4 [extracellular] + HCO3- [extracellular] | several | - | SLC7A9 or SLCO1A2 or SLCO1B3 | 11076394, 11076396, 14579113
MAR01881 | cholate [extracellular] + HCO3- [cytosol] + S-glutathionyl-2-4-dinitrobenzene [cytosol] <=> cholate [cytosol] + HCO3- [extracellular] + S-glutathionyl-2-4-dinitrobenzene [extracellular] | several | - | SLC7A9 or SLCO1A2 or SLCO1B3 | 11076394, 11076396, 14579113
MAR01882 | cholate [extracellular] + HCO3- [cytosol] + S-glutathionyl-ethacrynic acid [cytosol] <=> cholate [cytosol] + HCO3- [extracellular] + S-glutathionyl-ethacrynic acid [extracellular] | several | - | SLC7A9 or SLCO1A2 or SLCO1B3 | 11076394, 11076396, 14579113
MAR01885 | glycocholate [extracellular] + HCO3- [cytosol] + S-glutathionyl-ethacrynic acid [cytosol] <=> glycocholate [cytosol] + HCO3- [extracellular] + S-glutathionyl-ethacrynic acid [extracellular] | several | - | SLC7A9 or SLCO1A2 or SLCO1B3 | 11076394, 11076396, 14579113
MAR01868 | ATP [cytosol] + glycocholate [cytosol] + H2O [cytosol] => ADP [cytosol] + glycocholate [extracellular] + H+ [cytosol] + Pi [cytosol] | several | - | ABCB11 or ABCC3 or ABCC4 or SLC51A or SLC51B or ABCC11 | 12663868, 17404808, 11076396 Closed in the default model.
MAR01862 | glycocholate [extracellular] + Na+ [extracellular] => glycocholate [cytosol] + Na+ [cytosol] | several | - | SLC10A1 or SLC10A2 | 15297262 Closed in the default model.
MAR01863 | glycocholate [extracellular] + 2 Na+ [extracellular] => glycocholate [cytosol] + 2 Na+ [cytosol] | several | - | SLC10A1 or SLC10A2 | 11076396, 11819755, 17404808, 6384004 Closed in the default model.
MAR01876 | glycocholate [extracellular] + GSH [cytosol] + HCO3- [cytosol] => glycocholate [cytosol] + GSH [extracellular] + HCO3- [extracellular] | several | - | SLC7A9 or SLCO1A2 or SLCO1B3 | 11076394, 11076396, 14579113 Closed in the default model.
MAR01887 | chenodiol [extracellular] + HCO3- [cytosol] + S-glutathionyl-2-4-dinitrobenzene [cytosol] <=> chenodiol [cytosol] + HCO3- [extracellular] + S-glutathionyl-2-4-dinitrobenzene [extracellular] | several | - | SLC7A9 or SLCO1A2 or SLCO1B3 | 11076394, 11076396, 14579113
MAR01853 | ATP [cytosol] + chenodiol [cytosol] + H2O [cytosol] => ADP [cytosol] + chenodiol [extracellular] + H+ [cytosol] + Pi [cytosol] | several | - | ABCC2 or ABCC1 | 14716480, 15209530, 15297262 Closed in the default model.
MAR01864 | chenodiol [extracellular] + 2 Na+ [extracellular] => chenodiol [cytosol] + 2 Na+ [cytosol] | several | - | SLC10A1 or SLC10A2 | 11076396, 11819755, 17404808, 6384004 Closed in the default model.
MAR01886 | chenodiol [extracellular] + glutathionyl-leukotriene C4 [cytosol] + HCO3- [cytosol] => chenodiol [cytosol] + glutathionyl-leukotriene C4 [extracellular] + HCO3- [extracellular] | several | - | SLC7A9 or SLCO1A2 or SLCO1B3 | 11076394, 11076396, 14579113 Closed in the default model.
MAR01888 | chenodiol [extracellular] + HCO3- [cytosol] + S-glutathionyl-ethacrynic acid [cytosol] => chenodiol [cytosol] + HCO3- [extracellular] + S-glutathionyl-ethacrynic acid [extracellular] | several | - | SLC7A9 or SLCO1A2 or SLCO1B3 | 11076394, 11076396, 14579113 Closed in the default model.
MAR01883 | glutathionyl-leukotriene C4 [cytosol] + glycocholate [extracellular] + HCO3- [cytosol] => glutathionyl-leukotriene C4 [extracellular] + glycocholate [cytosol] + HCO3- [extracellular] | several | - | SLC7A9 or SLCO1A2 or SLCO1B3 | 11076394, 11076396, 14579113 Closed in the default model.
MAR01884 | glycocholate [extracellular] + HCO3- [cytosol] + S-glutathionyl-2-4-dinitrobenzene [cytosol] => glycocholate [cytosol] + HCO3- [extracellular] + S-glutathionyl-2-4-dinitrobenzene [extracellular] | several | - | SLC7A9 or SLCO1A2 or SLCO1B3 | 11076394, 11076396, 14579113 Closed in the default model.
MAR01896 | ATP [cytosol] + bilirubin-bisglucuronoside [cytosol] + H2O [cytosol] => ADP [cytosol] + bilirubin-bisglucuronoside [extracellular] + H+ [cytosol] + Pi [cytosol] | several | - | ABCC2 or ABCC1 or ABCC3 | 16983557, 16847695 Closed in the default model.
MAR01865 | 2 Na+ [extracellular] + taurocholate [extracellular] => 2 Na+ [cytosol] + taurocholate [cytosol] | several | - | SLC10A1 or SLC10A2 | 11076396, 11819755, 17404808, 6384004 Closed in the default model.
MAR01870 | ATP [cytosol] + H2O [cytosol] + taurocholate [cytosol] => ADP [cytosol] + H+ [cytosol] + Pi [cytosol] + taurocholate [extracellular] | several | - | ABCB11 or ABCC3 or ABCC4 or SLC51A or SLC51B or ABCC11 | 12663868, 17404808, 11076396 Closed in the default model.
MAR01877 | GSH [cytosol] + HCO3- [cytosol] + taurocholate [extracellular] => GSH [extracellular] + HCO3- [extracellular] + taurocholate [cytosol] | several | - | SLC7A9 or SLCO1A2 or SLCO1B3 | 11076394, 11076396, 14579113 Closed in the default model.
MAR01889 | glutathionyl-leukotriene C4 [cytosol] + HCO3- [cytosol] + taurocholate [extracellular] => glutathionyl-leukotriene C4 [extracellular] + HCO3- [extracellular] + taurocholate [cytosol] | several | - | SLC7A9 or SLCO1A2 or SLCO1B3 | 11076394, 11076396, 14579113 Closed in the default model.
MAR01890 | HCO3- [cytosol] + S-glutathionyl-2-4-dinitrobenzene [cytosol] + taurocholate [extracellular] => HCO3- [extracellular] + S-glutathionyl-2-4-dinitrobenzene [extracellular] + taurocholate [cytosol] | several | - | SLC7A9 or SLCO1A2 or SLCO1B3 | 11076394, 11076396, 14579113 Closed in the default model.
MAR01891 | HCO3- [cytosol] + S-glutathionyl-ethacrynic acid [cytosol] + taurocholate [extracellular] => HCO3- [extracellular] + S-glutathionyl-ethacrynic acid [extracellular] + taurocholate [cytosol] | several | - | SLC7A9 or SLCO1A2 or SLCO1B3 | 11076394, 11076396, 14579113 Closed in the default model.
MAR01866 | 2 Na+ [extracellular] + taurochenodeoxycholate [extracellular] => 2 Na+ [cytosol] + taurochenodeoxycholate [cytosol] | several | - | SLC10A1 or SLC10A2 | 11076396, 11819755, 17404808, 6384004 Closed in the default model.
MAR01872 | ATP [cytosol] + H2O [cytosol] + taurochenodeoxycholate [cytosol] => ADP [cytosol] + H+ [cytosol] + Pi [cytosol] + taurochenodeoxycholate [extracellular] | several | - | ABCB11 or ABCC1 or ABCC3 or ABCC4 or SLC51A or SLC51B | 12663868, 17404808, 11076396 Closed in the default model.
MAR01879 | GSH [cytosol] + HCO3- [cytosol] + taurochenodeoxycholate [extracellular] => GSH [extracellular] + HCO3- [extracellular] + taurochenodeoxycholate [cytosol] | several | - | SLC7A9 or SLCO1A2 or SLCO1B3 | 11076394, 11076396, 14579113 Closed in the default model.
MAR01892 | glutathionyl-leukotriene C4 [cytosol] + HCO3- [cytosol] + taurochenodeoxycholate [extracellular] => glutathionyl-leukotriene C4 [extracellular] + HCO3- [extracellular] + taurochenodeoxycholate [cytosol] | several | - | SLC7A9 or SLCO1A2 or SLCO1B3 | 11076394, 11076396, 14579113 Closed in the default model.
MAR01893 | HCO3- [cytosol] + S-glutathionyl-2-4-dinitrobenzene [cytosol] + taurochenodeoxycholate [extracellular] => HCO3- [extracellular] + S-glutathionyl-2-4-dinitrobenzene [extracellular] + taurochenodeoxycholate [cytosol] | several | - | SLC7A9 or SLCO1A2 or SLCO1B3 | 11076394, 11076396, 14579113 Closed in the default model.
MAR01894 | HCO3- [cytosol] + S-glutathionyl-ethacrynic acid [cytosol] + taurochenodeoxycholate [extracellular] => HCO3- [extracellular] + S-glutathionyl-ethacrynic acid [extracellular] + taurochenodeoxycholate [cytosol] | several | - | SLC7A9 or SLCO1A2 or SLCO1B3 | 11076394, 11076396, 14579113 Closed in the default model.
MAR01867 | glycochenodeoxycholate [extracellular] + 2 Na+ [extracellular] => glycochenodeoxycholate [cytosol] + 2 Na+ [cytosol] | several | - | SLC10A1 or SLC10A2 | 11076396, 11819755, 17404808, 6384004 Closed in the default model.
MAR01874 | ATP [cytosol] + glycochenodeoxycholate [cytosol] + H2O [cytosol] => ADP [cytosol] + glycochenodeoxycholate [extracellular] + H+ [cytosol] + Pi [cytosol] | several | - | ABCB11 or ABCC3 or ABCC4 or SLC51A or SLC51B | 12663868, 17404808, 11076396 Closed in the default model.